One subsystem of Path2Models BMID000000142253, a genome-scale metabolic model of Listeria monocytogenes La111: 39 reactions and 51 genes.
The model assigns no subsystems; reactions are grouped by the KEGG pathway of their KEGG reaction, so a group may be only a fragment of its pathway. Arrows are two-way because the pipeline did not curate directions.

1. D-fructose-1,6-bisphosphate D-glyceraldehyde-3-phosphate-lyase (glycerone-phosphate-forming), EC 4.1.2.13
   D-fructofuranose 1,6-bisphosphate(4-) ⇌ D-glyceraldehyde 3-phosphate + glycerone phosphate  (intracellular)
   Genes: BN418_0401 or BN418_2571 or BN418_2572 or BN418_3023

2. D-glyceraldehyde-3-phosphate:NAD+ oxidoreductase (phosphorylating), EC 1.2.1.12, 1.2.1.13, 1.2.1.59
   H(+) + NADH(2-) + 3-phosphonato-D-glyceroyl phosphate(4-) ⇌ D-glyceraldehyde 3-phosphate + NAD(+) + phosphate  (intracellular)
   Genes: BN418_2910

3. D-glyceraldehyde-3-phosphate aldose-ketose-isomerase, EC 5.3.1.1
   glycerone phosphate ⇌ D-glyceraldehyde 3-phosphate  (intracellular)
   Genes: BN418_0387 or BN418_2908

4. D-glyceraldehyde-3-phosphate:NADP+ oxidoreductase (phosphorylating), EC 1.2.1.13, 1.2.1.59
   H(+) + 3-phosphonato-D-glyceroyl phosphate(4-) + NADPH ⇌ NADP(+) + D-glyceraldehyde 3-phosphate + phosphate  (intracellular)
   Genes: BN418_2910

5. Ethanol:NADP+ oxidoreductase, EC 1.1.1.1, 1.1.1.184, 1.1.1.191, 1.1.1.2, 1.1.1.21, 1.1.1.215, 1.1.1.263, 1.1.1.265, 1.1.1.283, 1.1.1.71, 1.1.1.72, 1.1.1.79, 1.1.1.91
   H(+) + NADPH + acetaldehyde ⇌ ethanol + NADP(+)  (intracellular)
   Genes: BN418_1925

6. ethanol:NAD+ oxidoreductase, EC 1.1.1.1, 1.1.1.6, 1.1.1.71, 1.1.1.78
   H(+) + NADH(2-) + acetaldehyde ⇌ ethanol + NAD(+)  (intracellular)
   Genes: BN418_1925

7. ethanol:cytochrome c oxidoreductase, EC 1.1.2.8
   2 H(+) + 2 ferrocytochrome c + acetaldehyde ⇌ 2 ferricytochrome c + ethanol  (intracellular)
   Genes: BN418_1925

8. ethanol:cytochrome c oxidoreductase, EC 1.1.2.7
   2 H(+) + 2 a reduced cytochrome cL + acetaldehyde ⇌ ethanol + 2 Cytochrome cL  (intracellular)
   Genes: BN418_1925

9. (S)-Lactate:NAD+ oxidoreductase, EC 1.1.1.27
   H(+) + NADH(2-) + pyruvate ⇌ (S)-lactate + NAD(+)  (intracellular)
   Genes: BN418_0221 or BN418_1797 or BN418_1973

10. enzyme N6-(dihydrolipoyl)lysine:NAD+ oxidoreductase, EC 1.8.1.4
   H(+) + NADH(2-) + Enzyme N6-(lipoyl)lysine ⇌ dihydrolipoylprotein + NAD(+)  (intracellular)
   Genes: BN418_1273 or BN418_1610 or BN418_1616 or BN418_1269 or BN418_1270 or BN418_1272

11. acetyl-CoA:enzyme N6-(dihydrolipoyl)lysine S-acetyltransferase, EC 2.3.1.12
   dihydrolipoylprotein + acetyl-CoA(4-) ⇌ CoA + [Dihydrolipoyllysine-residue acetyltransferase] S-acetyldihydrolipoyllysine  (intracellular)
   Genes: BN418_1272 or BN418_1269 or BN418_1270 or BN418_1273 or BN418_1610

12. R03270, EC 1.2.4.1
   H(+) + [Dihydrolipoyllysine-residue acetyltransferase] S-acetyldihydrolipoyllysine + Thiamine diphosphate ⇌ 2-Hydroxyethyl-ThPP + Enzyme N6-(lipoyl)lysine  (intracellular)
   Genes: BN418_1269 or BN418_1270 or BN418_1272 or BN418_1273 or BN418_1610

13. pyruvate:thiamin diphosphate acetaldehydetransferase (decarboxylating), EC 1.2.4.1, 2.2.1.6, 4.1.1.1
   H(+) + H(+) + pyruvate + Thiamine diphosphate ⇌ CO(2) + 2-Hydroxyethyl-ThPP  (intracellular)
   Genes: BN418_1269 or BN418_1270 or BN418_2380 or BN418_2381 or BN418_2408 or BN418_1272 or BN418_1273 or BN418_1610

14. pyruvate:ferredoxin 2-oxidoreductase (CoA-acetylating), EC 1.2.7.-, 1.2.7.1
   H(+) + CO(2) + reduced ferredoxin + acetyl-CoA(4-) ⇌ CoA + oxidized ferredoxin + pyruvate  (intracellular)
   Genes: BN418_1269 or BN418_1270 or BN418_1272 or BN418_1273 or BN418_1610 or BN418_1652 or BN418_2302 or BN418_0976

15. ATP:pyruvate 2-O-phosphotransferase, EC 2.7.1.40
   pyruvate + ATP ⇌ H(+) + ADP + phosphoenolpyruvate  (intracellular)
   Genes: BN418_1838 or BN418_2317 or BN418_0467 or BN418_0469

16. ATP:D-fructose-6-phosphate 1-phosphotransferase, EC 2.7.1.11
   H(+) + D-fructofuranose 1,6-bisphosphate(4-) + ADP ⇌ ATP + beta-D-fructofuranose 6-phosphate(2-)  (intracellular)
   Genes: BN418_1839 or BN418_0981

17. D-Fructose-1,6-bisphosphate 1-phosphohydrolase, EC 3.1.3.11
   H2O + D-fructofuranose 1,6-bisphosphate(4-) ⇌ beta-D-fructofuranose 6-phosphate(2-) + phosphate  (intracellular)
   Genes: BN418_0981 or BN418_1839

18. alpha-D-Glucose 6-phosphate ketol-isomerase, EC 5.3.1.9
   beta-D-fructofuranose 6-phosphate(2-) ⇌ alpha-D-glucose 6-phosphate(2-)  (intracellular)
   Genes: BN418_2812

19. Protein-N(pai)-phosphohistidine:sugar N(pai)-phosphotransferase, EC 2.7.1.69
   2 H(+) + alpha-D-glucose 6-phosphate(2-) + Protein histidine ⇌ D-glucopyranose + Protein N(pi)-phospho-L-histidine  (intracellular)
   Genes: BN418_1229

20. Protein-N(pai)-phosphohistidine:sugar N(pai)-phosphotransferase, EC 2.7.1.69
   2 H(+) + arbutin 6-phosphate + Protein histidine ⇌ hydroquinone O-beta-D-glucopyranoside + Protein N(pi)-phospho-L-histidine  (intracellular)
   Genes: BN418_1229

21. Protein-N(pai)-phosphohistidine:sugar N(pai)-phosphotransferase, EC 2.7.1.69
   2 H(+) + salicin-6-phosphate + Protein histidine ⇌ salicin + Protein N(pi)-phospho-L-histidine  (intracellular)
   Genes: BN418_1229

22. alpha-D-Glucose 1-phosphate 1,6-phosphomutase, EC 5.4.2.10, 5.4.2.2, 5.4.2.5, 5.4.2.6, 5.4.2.8
   alpha-D-glucose 6-phosphate(2-) ⇌ alpha-D-glucose 1-phosphate(2-)  (intracellular)
   Genes: BN418_2931

23. alpha-D-Glucose 6-phosphate ketol-isomerase, EC 5.1.3.15, 5.3.1.9
   alpha-D-glucose 6-phosphate(2-) ⇌ beta-D-glucose 6-phosphate(2-)  (intracellular)
   Genes: BN418_2812

24. D-glucose-6-phosphate aldose-ketose-isomerase, EC 5.3.1.9
   beta-D-fructofuranose 6-phosphate(2-) ⇌ beta-D-glucose 6-phosphate(2-)  (intracellular)
   Genes: BN418_2812

25. ATP:beta-D-glucose 6-phosphotransferase, EC 2.7.1.1, 2.7.1.2
   H(+) + beta-D-glucose 6-phosphate(2-) + ADP ⇌ beta-D-glucose + ATP  (intracellular)
   Genes: BN418_1578

26. D-glucose 1-epimerase, EC 5.1.3.3
   beta-D-glucose ⇌ alpha-D-glucose  (intracellular)
   Genes: BN418_2933

27. ATP:alpha-D-glucose 6-phosphotransferase, EC 2.7.1.1, 2.7.1.2
   H(+) + alpha-D-glucose 6-phosphate(2-) + ADP ⇌ ATP + alpha-D-glucose  (intracellular)
   Genes: BN418_1578

28. alpha-D-Glucose 6-phosphate phosphohydrolase, EC 3.1.3.9
   H2O + alpha-D-glucose 6-phosphate(2-) ⇌ phosphate + alpha-D-glucose  (intracellular)
   Genes: BN418_1578

29. Polyphosphate:D-glucose 6-phosphotransferase, EC 2.7.1.63
   an oligophosphate + alpha-D-glucose ⇌ an oligophosphate + alpha-D-glucose 6-phosphate(2-)  (intracellular)
   Genes: BN418_1578

30. Polyphosphate:D-glucose 6-phosphotransferase, EC 2.7.1.63
   beta-D-glucose + an oligophosphate ⇌ an oligophosphate + beta-D-glucose 6-phosphate(2-)  (intracellular)
   Genes: BN418_1578

31. Arbutin 6-phosphate glucohydrolase, EC 3.2.1.86
   H2O + arbutin 6-phosphate ⇌ hydroquinone + beta-D-glucose 6-phosphate(2-)  (intracellular)
   Genes: BN418_0020 or BN418_0294 or BN418_0305 or BN418_0595 or BN418_0613 or BN418_0853 or BN418_1115 or BN418_3286

32. Salicin 6-phosphate glucohydrolase, EC 3.2.1.86
   H2O + salicin-6-phosphate ⇌ salicyl alcohol + beta-D-glucose 6-phosphate(2-)  (intracellular)
   Genes: BN418_0020 or BN418_0294 or BN418_0305 or BN418_0595 or BN418_0613 or BN418_0853 or BN418_1115 or BN418_3286

33. ADP:D-glucose 6-phosphotransferase, EC 2.7.1.147
   H(+) + AMP + beta-D-glucose 6-phosphate(2-) ⇌ beta-D-glucose + ADP  (intracellular)
   Genes: BN418_1578

34. ADP:D-glucose 6-phosphotransferase, EC 2.7.1.147
   H(+) + AMP + alpha-D-glucose 6-phosphate(2-) ⇌ ADP + alpha-D-glucose  (intracellular)
   Genes: BN418_1578

35. ADP:D-fructose-6-phosphate 1-phosphotransferase, EC 2.7.1.146
   H(+) + AMP + D-fructofuranose 1,6-bisphosphate(4-) ⇌ ADP + beta-D-fructofuranose 6-phosphate(2-)  (intracellular)
   Genes: BN418_0981 or BN418_1839

36. ATP:3-phospho-D-glycerate 1-phosphotransferase, EC 2.7.2.3
   3-phosphonato-D-glyceroyl phosphate(4-) + ADP ⇌ 3-phospho-D-glycerate + ATP  (intracellular)
   Genes: BN418_2909

37. 2-Phospho-D-glycerate 2,3-phosphomutase, EC 5.4.2.1, 5.4.2.4
   3-phospho-D-glycerate ⇌ 2-phospho-D-glycerate  (intracellular)
   Genes: BN418_0302 or BN418_0591 or BN418_0637 or BN418_1102 or BN418_1470 or BN418_2655 or BN418_2907

38. Acetate:CoA ligase (AMP-forming), EC 6.2.1.1
   diphosphate(3-) + AMP + acetyl-CoA(4-) ⇌ CoA + acetate + ATP  (intracellular)
   Genes: BN418_3217

39. Acetate:CoA ligase (ADP-forming), EC 6.2.1.13
   CoA + acetate + ATP ⇌ acetyl-CoA(4-) + ADP + phosphate  (intracellular)
   Genes: BN418_3217

Genes: BN418_0401, BN418_2571, BN418_2572, BN418_3023, BN418_1925, BN418_1269, BN418_1270, BN418_2380, BN418_2381, BN418_2408, BN418_1272, BN418_1273, BN418_1610, BN418_0221, BN418_1797, BN418_1973, BN418_1838, BN418_2317, BN418_0467, BN418_0469, BN418_0302, BN418_0591, BN418_0637, BN418_1102, BN418_1470, BN418_2655, BN418_2907, BN418_2910, BN418_0387, BN418_2908, BN418_1839, BN418_0981, BN418_1229, BN418_2812, BN418_2931, BN418_1578, BN418_2933, BN418_1616, BN418_2909, BN418_0020, BN418_0294, BN418_0305, BN418_0595, BN418_0613, BN418_0853, BN418_1115, BN418_3286, BN418_3217, BN418_1652, BN418_2302, BN418_0976

Subsystem: Glycolysis / Gluconeogenesis